Organism: Escherichia coli K-12
Category: Metabolite Pathway / Metabolic
Propagated by homology from SMP0641444

Summary:
Phospholipids are membrane components in E. coli. The major phospholipids of E. coli are phosphatidylethanolamine, phosphatidylglycerol, and cardiolipin. All phospholipids contain sn-glycerol-3-phosphate esterified with fatty acids at the sn-1 and sn-2 positions. The reaction starts from a glycerone phosphate (dihydroxyacetone phosphate) produced in glycolysis. The glycerone phosphate is transformed into an sn-glycerol 3-phosphate (glycerol 3 phosphate) by NADPH-driven glycerol-3-phosphate dehydrogenase. sn-Glycerol 3-phosphate is transformed to a 1-acyl-sn-glycerol 3-phosphate (lysophosphatidic acid). This can be achieved by an sn-glycerol-3-phosphate acyltransferase that interacts either with a long-chain acyl-CoA or with an acyl-[acp]. The 1-acyl-sn-glycerol 3-phosphate is transformed into a 1,2-diacyl-sn-glycerol 3-phosphate (phosphatidic acid) through a 1-acylglycerol-3-phosphate O-acyltransferase. This compound is then converted into a CPD-diacylglycerol through a CTP phosphatidate cytididyltransferase. CPD-diacylglycerol can be transformed either into an L-1-phosphatidylserine or an L-1-phosphatidylglycerol-phosphate through a phosphatidylserine synthase or a phosphatidylglycerophosphate synthase, respectively. The L-1-phosphatidylserine transforms into L-1-phosphatidylethanolamine through a phosphatidylserine decarboxylase. On the other hand, L-1-phosphatidylglycerol-phosphate gets transformed into an L-1-phosphatidyl-glycerol through a phosphatidylglycerophosphatase. These 2 products combine to produce a cardiolipin and an ethanolamine. The L-1 phosphatidyl-glycerol can also interact with cardiolipin synthase resulting in a glycerol and a cardiolipin.

References:
PMID 8041620, PMID 9278503, PMID 16738553, PMID 10074094, PMID 6251087, PMID 6997313, PMID 1557036, PMID 2995358, PMID 2002065, PMID 9205837, PMID 3042771, PMID 7610040, PMID 2846511, PMID 8940025, PMID 9097039, PMID 2846510, PMID 8905232

Pathway: Cardiolipin Biosynthesis CL(16:1(9Z)/14:0/14:0/16:1(9Z)) (SMP0672844)